AGORA2 Cutibacterium acnes HL020PA1: Fatty acid oxidation
Organism: Cutibacterium acnes HL020PA1
4 reactions and 5 genes.

- H2O + O-Acylcarnitine ⇌ R total + L-Carnitine + H+ in the cytosol. O-Acylcarnitine acylhydrolase, encoded by WP_002518421.1.
- Acetyl-CoA + ATP + Bicarbonate → ADP + H+ + Malonyl-CoA + phosphate in the cytosol. Acetyl Coenzyme A Carboxylase (EC 6.4.1.2), encoded by WP_002522304.1. Rhea 11311; KEGG R00742; MetaNetX MNXR95219.
- acyl carrier protein + Malonyl-CoA ⇌ CoA + Malonyl-[acyl-carrier protein] in the cytosol. Malonyl Coenzyme A-Acp Transacylase (EC 2.3.1.85), encoded by HMPREF9563_RS03045. MetaNetX MNXR35619.
- acyl carrier protein + Acetyl-CoA ⇌ Acetyl-ACP + CoA in the cytosol. Acetyl Coenzyme A Acp Transacylase (EC 2.3.1.38), encoded by HMPREF9563_RS03030 and HMPREF9563_RS03040. MetaNetX MNXR35617.

Genes: WP_002518421.1, WP_002522304.1, HMPREF9563_RS03030, HMPREF9563_RS03040, HMPREF9563_RS03045